Fatty acid elongation in Sanguibacter keddieii (strain ATCC 51767 / DSM 10542 / NCFB 3025 / ST-74)
Subsystem of Path2Models BMID000000141078, a genome-scale metabolic model of Sanguibacter keddieii (strain ATCC 51767 / DSM 10542 / NCFB 3025 / ST-74). It holds 13 reactions and 7 genes.
The model assigns no subsystems; reactions are grouped by the KEGG pathway of their KEGG reaction, so a group may be only a fragment of its pathway. Arrows are two-way because the pipeline did not curate directions.

reaction | equation | compartment | EC | gene rule | PMID
MNXR343_i: butanoyl-CoA:acetyl-CoA C-butanoyltransferase | CoA + 3-oxohexanoyl-CoA <=> acetyl-CoA(4-) + butanoyl-CoA | intracellular | 2.3.1.155, 2.3.1.16, 2.3.1.9 | Sked_34950 or Sked_16370 | -
MNXR344_i: Hexanoyl-CoA:acetyl-CoA C-acyltransferase | CoA + 3-oxooctanoyl-CoA <=> acetyl-CoA(4-) + hexanoyl-CoA | intracellular | 2.3.1.155, 2.3.1.16, 2.3.1.9 | Sked_16370 | -
MNXR345_i: Octanoyl-CoA:acetyl-CoA C-acyltransferase | CoA + 3-oxodecanoyl-CoA <=> acetyl-CoA(4-) + octanoyl-CoA(4-) | intracellular | 2.3.1.155, 2.3.1.16, 2.3.1.9 | Sked_16370 | -
MNXR346_i: Decanoyl-CoA:acetyl-CoA C-acyltransferase | CoA + 3-oxolauroyl-CoA <=> acetyl-CoA(4-) + decanoyl-CoA | intracellular | 2.3.1.155, 2.3.1.16, 2.3.1.9 | Sked_16370 | -
MNXR347_i: Lauroyl-CoA:acetyl-CoA C-acyltransferase | CoA + 3-oxotetradecanoyl-CoA <=> acetyl-CoA(4-) + lauroyl-CoA(4-) | intracellular | 2.3.1.155, 2.3.1.16, 2.3.1.9 | Sked_16370 | -
MNXR348_i: myristoyl-CoA:acetylCoA C-myristoyltransferase | CoA + 3-oxopalmitoyl-CoA(4-) <=> acetyl-CoA(4-) + myristoyl-CoA(4-) | intracellular | 2.3.1.155, 2.3.1.16, 2.3.1.9 | Sked_16370 | -
MNXR15513_i: trans-Tetradec-2-enoyl-CoA reductase | H(+) + NADPH + trans-tetradec-2-enoyl-CoA <=> myristoyl-CoA(4-) + NADP(+) | intracellular | 1.3.1.38, 1.3.1.8 | Sked_34870 | -
MNXR14765_i: hexadecanoyl-CoA:NADP+ trans-2-oxidoreductase | H(+) + (E)-hexadec-2-enoyl-CoA + NADPH <=> NADP(+) + palmitoyl-CoA | intracellular | 1.3.1.38, 1.3.1.8 | Sked_34870 | -
MNXR15466_i: trans-Dodec-2-enoyl-CoA reductase | H(+) + NADPH + trans-dodec-2-enoyl-CoA(4-) <=> lauroyl-CoA(4-) + NADP(+) | intracellular | 1.3.1.38, 1.3.1.8 | Sked_34870 | -
MNXR15771_i: trans-Dec-2-enoyl-CoA reductase | H(+) + trans-dec-2-enoyl-CoA + NADPH <=> decanoyl-CoA + NADP(+) | intracellular | 1.3.1.38, 1.3.1.8 | Sked_34870 | -
MNXR11079_i: trans-Oct-2-enoyl-CoA reductase | H(+) + NADPH + trans-oct-2-enoyl-CoA <=> octanoyl-CoA(4-) + NADP(+) | intracellular | 1.3.1.38, 1.3.1.8 | Sked_34870 | -
MNXR11078_i: trans-Hex-2-enoyl-CoA reductase | H(+) + NADPH + trans-hex-2-enoyl-CoA <=> NADP(+) + hexanoyl-CoA | intracellular | 1.3.1.38, 1.3.1.8 | Sked_34870 | -
MNXR1988_i: Palmitoyl-CoA hydrolase | H2O + palmitoyl-CoA <=> H(+) + palmitate + CoA | intracellular | 3.1.2.2, 3.1.2.22 | Sked_24660 or Sked_15760 or Sked_17930 or Sked_24290 | -